Energy Metabolism in an organism or community that the file does not name
Subsystem of SRR9220620.asm1 (Gibbons-Lab/2021_microbiome_course_data), a genome-scale metabolic model of an organism or community that the file does not name. It holds 7 reactions and 15 genes.
The model file names no subsystems; reactions are grouped by the subsystem or pathway that their identifiers have in BiGG, VMH, KEGG or MetaCyc, so a group may be only a fragment of its pathway.

- 2 Ferrocytochrome C [cytosol] + 4 H+ [cytosol] + 0.5 O2 [cytosol] -> 2 Ferricytochrome c [cytosol] + H2O [cytosol] + 2 H+ [periplasm]. Cytochrome-c oxidase (2 protons translocated) periplasm (EC 1.9.3.1), encoded by k141_112_59 and k141_112_60.
- Ferricytochrome c + Ferrocytochrome c C42H53FeN8O6S2 <-> Ferricytochrome b + Ferrocytochrome C in the cytosol. Cytochrome b Cytochrome c electron transfer, encoded by k141_148_13.
- 2 Ferricytochrome b [cytosol] + Menaquinol 8 [cytosol] -> 2 Ferrocytochrome c C42H53FeN8O6S2 [cytosol] + 2 H+ [periplasm] + Menaquinone 8 [cytosol]. Cytochrome b Menaquinone oxidoreductase, encoded by k141_57_92.
- FADH2 + Menaquinone 8 -> FAD + Menaquinol 8 in the cytosol. Menaquinone:FAD oxidoreductase, encoded by k141_114_27 or k141_131_2 or k141_131_3.
- 2 Ferricytochrome c [cytosol] + H+ [cytosol] + Menaquinol 8 [cytosol] -> 2 Ferrocytochrome C [cytosol] + 3 H+ [periplasm] + Menaquinone 8 [cytosol]. Menaquinone cytochrome oxidoreductase (periplasmic) 3 proton translocated / 2e-, encoded by k141_157_14.
- Formate [periplasm] + 3 H+ [cytosol] + Menaquinone 8 [cytosol] -> CO2 [periplasm] + 2 H+ [periplasm] + Menaquinol 8 [cytosol]. Formate Dehydrogenase (menaquinone-8) (periplasm) 2 protons (EC 1.2.2.1), encoded by k141_35_20 and k141_35_21.
- Hydrogen [cytosol] + 2 H+ [cytosol] + Menaquinone 8 [cytosol] -> 2 H+ [extracellular space] + Menaquinol 8 [cytosol]. Hydrogenase (menaquinone8: 2 protons), encoded by k141_28_34 and k141_63_8 and k141_80_17 and k141_80_34 and k141_80_35.

Genes: k141_112_59, k141_112_60, k141_148_13, k141_57_92, k141_157_14, k141_114_27, k141_131_2, k141_131_3, k141_35_20, k141_35_21, k141_28_34, k141_63_8, k141_80_17, k141_80_34, k141_80_35